AGORA2 Blautia nov ERR1022426: Terpenoid backbone biosynthesis
Organism: Blautia nov ERR1022426
14 reactions and 9 genes.

- Glyceraldehyde 3-phosphate + H+ + Pyruvate => CO2 + 1-deoxy-D-xylulose 5-phosphate in the cytosol. 1-deoxy-D-xylulose 5-phosphate synthase (EC 4.1.3.37), encoded by ERR1022426.contigs.RAST.CDS.1688.
- 1-deoxy-D-xylulose 5-phosphate + H+ + NADPH <=> 2-C-methyl-D-erythritol 4-phosphate + NADP+ in the cytosol. 1-deoxy-D-xylulose reductoisomerase, reversible (EC 1.1.1.267), encoded by ERR1022426.contigs.RAST.CDS.356.
- 2-C-methyl-D-erythritol 4-phosphate + CTP + H+ => 4-(cytidine 5-diphospho)-2-C-methyl-D-erythritol + Diphosphate in the cytosol. 2-C-methyl-D-erythritol 4-phosphate cytidylyltransferase (EC 2.7.7.60), encoded by ERR1022426.contigs.RAST.CDS.1807.
- 4-(cytidine 5-diphospho)-2-C-methyl-D-erythritol + ATP => 2-phospho-4-(cytidine 5-diphospho)-2-C-methyl-D-erythritol + ADP + H+ in the cytosol. 4-(cytidine 5-diphospho)-2-C-methyl-D-erythritol kinase (EC 2.7.1.148), encoded by ERR1022426.contigs.RAST.CDS.2492.
- 2-phospho-4-(cytidine 5-diphospho)-2-C-methyl-D-erythritol => 2-C-methyl-D-erythritol 2,4-cyclodiphosphate + CMP in the cytosol. 2-C-methyl-D-erythritol 2,4-cyclodiphosphate synthase (EC 4.6.1.12), encoded by ERR1022426.contigs.RAST.CDS.2816.
- 2-C-methyl-D-erythritol 2,4-cyclodiphosphate + NADH => 1-hydroxy-2-methyl-2-(E)-butenyl 4-diphosphate + H2O + NAD+ in the cytosol. 2C-methyl-D-erythritol 2,4 cyclodiphosphate dehydratase (EC 1.17.7.1), encoded by ERR1022426.contigs.RAST.CDS.920.
- 1-hydroxy-2-methyl-2-(E)-butenyl 4-diphosphate + H+ + NADH => Dimethylallyl diphosphate + H2O + NAD+ in the cytosol. 1-hydroxy-2-methyl-2-(E)-butenyl 4-diphosphate reductase (dmpp) (EC 1.17.1.2), encoded by ERR1022426.contigs.RAST.CDS.1546 or ERR1022426.contigs.RAST.CDS.1545.
- 1-hydroxy-2-methyl-2-(E)-butenyl 4-diphosphate + H+ + NADPH <=> Dimethylallyl diphosphate + H2O + NADP+ in the cytosol. 4-hydroxy-3-methylbut-2-enyl diphosphate reductase (NADP), reversible (EC 1.17.1.2), encoded by ERR1022426.contigs.RAST.CDS.1546 or ERR1022426.contigs.RAST.CDS.1545.
- 1-hydroxy-2-methyl-2-(E)-butenyl 4-diphosphate + H+ + NADH => H2O + Isopentenyl diphosphate + NAD+ in the cytosol. 1-hydroxy-2-methyl-2-(E)-butenyl 4-diphosphate reductase (ipdp) (EC 1.17.1.2), encoded by ERR1022426.contigs.RAST.CDS.1545 or ERR1022426.contigs.RAST.CDS.1546.
- 2-trans,6-trans,10-trans-geranylgeranyl diphosphate(3-) + Isopentenyl diphosphate => all-trans-Pentaprenyl diphosphate + Diphosphate in the cytosol. geranylgeranyltranstransferase (EC 2.5.1.81), encoded by ERR1022426.contigs.RAST.CDS.1300.
- Isopentenyl diphosphate + all-trans-Pentaprenyl diphosphate => all-trans-Hexaprenyl diphosphate + Diphosphate in the cytosol. trans-pentaprenyltranstransferase (EC 2.5.1.90), encoded by ERR1022426.contigs.RAST.CDS.1300.
- all-trans-Hexaprenyl diphosphate + Isopentenyl diphosphate => all-trans-Heptaprenyl diphosphate + Diphosphate in the cytosol. trans-hexaprenyltranstransferase (EC 2.5.1.30), encoded by ERR1022426.contigs.RAST.CDS.1300 and unknown gene.
- all-trans-Heptaprenyl diphosphate + Isopentenyl diphosphate => all-trans-Octaprenyl diphosphate + Diphosphate in the cytosol. all-trans-Heptaprenyltransferase (EC 2.5.1.90), no gene assigned.
- 1-hydroxy-2-methyl-2-(E)-butenyl 4-diphosphate + H+ + NADPH => H2O + Isopentenyl diphosphate + NADP+ in the cytosol. isopentenyl-diphosphateNAD(P)+ oxidoreductase (EC 1.17.1.2), encoded by ERR1022426.contigs.RAST.CDS.1546 or ERR1022426.contigs.RAST.CDS.1545.